iBsu1103 (RogerRln/LP-Finding-limiting-Rxns): Exchange and demand reactions
Organism: an organism or community that the file does not name
246 reactions.

Boundary reactions, extracellular, both ways: Methyl beta-D-galactoside; L-Gulonolactone; Heme; Urea; 3-aminobutanoic acid; Thiamin; D-Allose; Sorbitol; 2-Deoxy-D-glucose 6-phosphate; HYXN; Maltose; Propionate; D-O-Phosphoserine; dTMP; L-Fucose; Amygdalin; BDOH; H2O; ala-L-glu-L; chromate; D-Arabinose; D-glucose-6-phosphate; GLUM; gly-pro-L; D-Serine; PAN; D-Mannosamine; MOPS; Ursin; Cytidine; Thyminose; L-Glutamate; Lanthionine; D-Ribose; Uracil; AMP; Saligenin; ethanesulfonate; Sucrose; 3'-AMP; Quinol; D-Gulitol; L-Aspartate; Xanthosine; Galactose; Ornithine; Glucose-1-phosphate; Melibiose; Phosphate; Citrulline; Glycerol; Dulcose; 5-Methylthio-D-ribose; D-Methionine; L-Alanine; Fe2+; Aminoethanol; Mn2+; Guanosine; PPi; D-Mannose; L-Histidine; L-Serine; Citrate; D-Mannitol; H+; Phenethylamine; Arsenite; L-Cysteine; Melitose; GABA; D-Glucarate; GMP; Xylose; Ferroxamine; L-Proline; Djenkolate; gamma-butyrobetaine; 6-Phospho-D-gluconate; ARSENOBETAINE; Glycine; Cu2+; gamma-butyrobetaine_C7H15NO2; alpha-Tolualdehyde; Cd2+; methanesulfonate; 3'-CMP; L-Arginine; Triphosphate; Molybdate; L-Inositol; meso-Tartrate; Hg2+; 3-Phosphoglycerate; D-Malate; Lipoate; Isethionate; Butyro-betaine; L-Asparagine; D-fructose-6-phosphate; Phosphoenolpyruvate; Ala-His; D-Psicose; Palatinose; D-Mucic acid; Guanine; Salicin; CELB; Niacin; Adenosine; 2',3'-Cyclic AMP; gly-glu-L; L-Cystine; Formate; Pyruvate; gly-asn-L; fe3; (S)(+)-Allantoin_C4H6N4O3; Folate; Nitrate; L-Glutamine; N-Acetyl-D-mannosamine; 2-Phosphoglycolate; L-Cysteate; L-Rhamnose; BIOT; Riboflavin; Thiamine phosphate; UMP; Uridine; AMP 2'-phosphate; 2-(beta-D-Glucosyl)-sn-glycerol; met-L-ala-L; Na+; Uridine 2'-phosphate; L-Isoleucine; D-Mannose1-phosphate; beta-Alanine; L-Tyrosine; Thymidine; Dextrin; Carnitine; Choline; Deoxycytidine; Vitamin B12r; Ca2+; CMP; 2',3'-Cyclic UMP; D-Glucose; D-mannose-6-phosphate.

Boundary reactions, extracellular, both ways: gly-asp-L; Glucuronate; Fumarate; L-Lactate; L-Methionine; Sulfate; Succinate; D-Alanine; D-Fructose; Thioglycolate; Amylotriose; Acetoacetate; Trimetaphosphate; Ferrichrome; Vitamin B12; D-Glutamate; Acetate; L-Valine; Glyoxalate; 2-keto-3-deoxygluconate; Puromycin; L-Threonine; Nitrite; NH3; L-Tryptophan; 2-Oxoglutarate; Neu5Ac; XAN; L-Lysine; Gentiobiose; Cytosine; Ni2+; Phosphoethanolamine; Gly-Met; Mg; ala-L-Thr-L; Adenine; Phosphocholine; Glycerone; H2S; Taurine; phosphoserine; Zn2+; D-Glucosamine phosphate; Co2+; Gly-Gln; Chorismate; Deoxyadenosine; L-Leucine; Ala-Leu; 2'-Cytidylic acid; butanesulfonate; Carbamoylphosphate; O2; L-Lyxitol; 3'-UMP; CO2; L-Sorbose; 2',3'-Cyclic CMP; Urate; Sulfoacetate; L-alanylglycine; Arsenate; K+; D-Galacturonate; LACT; crotonobetaine; Glycerol-3-phosphate; 2-Phospho-D-glycerate; BET; Antimonite_Sb; L-Threonine phosphate; Ethanol; 5-Oxoproline; Glycolate; Glycogen; ala-L-asp-L; GLCN; TRHL; L-Malate; N-Acetyl-D-glucosamine; L-Arabinose; Phosphoarginine; Stachydrine; Gp; Ectoine; Inosine; Pb; Cys-Gly; Choline sulfate; Ala-Gln; beta-Methylglucoside; hexanesulfonate; L-Phenylalanine; Cl-.

Boundary reactions, cytosol, both ways: Biomass.